L-lysine biosynthesis III in Methanosphaera stadtmanae DSM 3091
Subsystem of Generated by homology with MetaCyc database (JunGeng/Microbiota-D3), a genome-scale metabolic model of Methanosphaera stadtmanae DSM 3091. It holds 5 reactions and 5 genes.

- L-aspartate 4-semialdehyde + pyruvate → (2S,4S)-4-hydroxy-2,3,4,5-tetrahydrodipicolinate + H+ + H2O in the system. 4-hydroxy-tetrahydrodipicolinate synthase (EC 4.3.3.7), encoded by dapA. PMID 20503968. KEGG R10147, R02292.
- (2S,4S)-4-hydroxy-2,3,4,5-tetrahydrodipicolinate + NADH-P-OR-NOP + H+ → (S)-2,3,4,5-tetrahydrodipicolinate + NAD(P)+ + H2O in the system. 4-hydroxy-tetrahydrodipicolinate reductase (EC 1.17.1.8), encoded by dapB. PMID 4378965. Rhea 35333; KEGG R04199, R04198.
- meso-diaminopimelate + H+ → CO2 + L-lysine in the system. diaminopimelate decarboxylase (EC 4.1.1.20), encoded by lysA. Rhea 15102; KEGG R00451.
- ATP + L-aspartate → ADP + L-aspartyl-4-phosphate in the system. aspartate kinase;aspartokinase (EC 2.7.2.4), encoded by MSP_RS00530. Rhea 23779; KEGG R00480.
- L-aspartate 4-semialdehyde + NADP+ + phosphate ⇌ L-aspartyl-4-phosphate + NADPH + H+ in the system. aspartate semialdehyde dehydrogenase;aspartate-beta-semialdehyde dehydrogenase;aspartate-semialdehyde dehydrogenase (EC 1.2.1.11), encoded by asd. Rhea 24287; KEGG R02291.